# Triacylglycerol Degradation TG(20:0/18:3(9Z,12Z,15Z)/18:1(11Z)) (SMP0013548, PW014412)

Organism: Arabidopsis thaliana
Category: Metabolite Pathway / Metabolic

## Summary
In higher plants, the primary seed storage reserve is triacylglycerol rather than carbohydrates. Thus, triacylglycerol degradation is an important pathway from which plants obtain energy for growth. First, triacylglycerol lipase, an enzyme localized to the oil body (storage vacuole) membrane, catalyzes the conversion of a triglyceride into a 1,2-diglyceride. Second, the predicted enzyme diglyceride lipase (coloured orange in the image) is theorized to catalyze the conversion of a 1,2-diglyceride iinto a 2-acylglycerol. Third, a 2-acylglycerol is spontaneously converted into a 1-monoglyceride. Fourth, acylhydrolase catalyzes the conversion of a 1-monoglyceride into glycerol. Fifth, glycerol kinase catalyzes the conversion of glycerol into glycerol 3-phosphate. Sixth, glycerol-3-phosphate dehydrogenase (coloured dark green in the image), localized to the mitochondrial inner membrane, catalyzes the conversion of glycerol 3-phosphate into glycerone phosphate.

## Reactions and transport
1. Water + TG(20:0/18:3(9Z,12Z,15Z)/18:1(11Z)) => Hydrogen Ion + DG(20:0/18:3(9Z,12Z,15Z)/0:0) + cis-Vaccenic acid; enzyme: triacylglycerol lipase (SDP1); EC 3.1.1.3
2. Water + DG(20:0/18:3(9Z,12Z,15Z)/0:0) => Arachidic acid + MG(0:0/18:3(9Z,12Z,15Z)/0:0) + Hydrogen Ion; enzyme: diglyceride lipase (?); EC 3.1.1.34/3.1.1.79
3. MG(0:0/18:3(9Z,12Z,15Z)/0:0) => MG(18:3(9Z,12Z,15Z)/0:0/0:0); spontaneous
4. Water + MG(18:3(9Z,12Z,15Z)/0:0/0:0) => Glycerol + Alpha-Linolenic acid + Hydrogen Ion; enzyme: acylhydrolase (DSEL); EC 3.1.1.23
5. Glycerol + Adenosine triphosphate <=> Adenosine diphosphate + Hydrogen Ion + Glycerol 3-phosphate; enzyme: glycerol kinase (NHO1); EC 2.7.1.30
6. Transport: Glycerol 3-phosphate [Cytosol] => Glycerol 3-phosphate [Mitochondrial Inner Membrane]; transporter: glycerol 3-phosphate transporter (?)
7. Glycerol 3-phosphate + an electron-transfer quinone => Glycerone phosphate + electron-transfer quinol; enzyme: glycerol-3-phosphate dehydrogenase (SDP6); EC 1.1.5.3

## Linked pathways
diacylglycerol and triacylglycerol biosynthesis via TG(20:0/18:3(9Z,12Z,15Z)/18:1(11Z))

## Proteins
glycerol kinase (NHO1, Q9M8L4); acylhydrolase (DSEL, O49523); glycerol 3-phosphate transporter (?, Z0Z000); glycerol-3-phosphate dehydrogenase (SDP6, Q9SS48); diglyceride lipase (?, Z0Z000); triacylglycerol lipase (SDP1, Q9LZA6)

## Metabolites
Adenosine diphosphate; Adenosine triphosphate; Alpha-Linolenic acid; Arachidic acid; DG(20:0/18:3(9Z,12Z,15Z)/0:0); Glycerol; Glycerol 3-phosphate; Glycerone phosphate; Hydrogen Ion; MG(0:0/18:3(9Z,12Z,15Z)/0:0); MG(18:3(9Z,12Z,15Z)/0:0/0:0); TG(20:0/18:3(9Z,12Z,15Z)/18:1(11Z)); Water; an electron-transfer quinone; cis-Vaccenic acid; electron-transfer quinol

## References
PMID 22303259, PMID 21477884, PMID 14756771, PMID 12586344, PMID 11130712, PMID 27862469, PMID 11130713